Prevotella copri CB7 DSM 18205 (maitevs/proyecto_redes): Starch and sucrose metabolism
Organism: Segatella copri DSM 18205
5 reactions and 12 genes.
The model file names no subsystems; reactions are grouped by the subsystem or pathway that their identifiers have in BiGG, VMH, KEGG or MetaCyc, so a group may be only a fragment of its pathway.

reaction | equation | compartment | EC | gene rule | PMID
1,4-beta-D-Glucan glucohydrolase | Cellobiose + Water → 2 D-glucose | cytosol | 3.2.1.21, 3.2.1.74 | 537011.5.peg.1675 or 537011.5.peg.1855 or (537011.5.peg.1985 and 537011.5.peg.4601) or (537011.5.peg.2299 and 537011.5.peg.3901) or 537011.5.peg.298 or 537011.5.peg.4027 or 537011.5.peg.4328 or 537011.5.peg.5161 | -
Beta-glucosidase (methyl-alpha-D-glucoside) | Water + Alpha-Methyl-D-glucoside ⇌ D-glucose + Methanol | cytosol | - | 537011.5.peg.1675 or 537011.5.peg.1855 or (537011.5.peg.1985 and 537011.5.peg.4601) or (537011.5.peg.2299 and 537011.5.peg.3901) or 537011.5.peg.298 or 537011.5.peg.4027 or 537011.5.peg.4328 or 537011.5.peg.5161 | -
Beta-glucosidase | Water + Beta-Methylglucoside ⇌ D-glucose + Methanol | cytosol | - | 537011.5.peg.1675 or 537011.5.peg.1855 or (537011.5.peg.1985 and 537011.5.peg.4601) or (537011.5.peg.2299 and 537011.5.peg.3901) or 537011.5.peg.298 or 537011.5.peg.4027 or 537011.5.peg.4328 or 537011.5.peg.5161 | -
Glycogen phosphorylase | Glycogen + Proton + Hydrogenphosphate ⇌ D-Glucose 1-phosphate + Glycogen(n-1) | cytosol | - | 537011.5.peg.1672 and 537011.5.peg.5450 | -
Alpha-Glucosidase | Water + Maltose → 2 D-glucose | cytosol | 3.2.1.20 | - | -

Genes: 537011.5.peg.1675, 537011.5.peg.1855, 537011.5.peg.1985, 537011.5.peg.4601, 537011.5.peg.2299, 537011.5.peg.3901, 537011.5.peg.298, 537011.5.peg.4027, 537011.5.peg.4328, 537011.5.peg.5161, 537011.5.peg.1672, 537011.5.peg.5450